# Cardiolipin Biosynthesis CL(15:0/i-17:0/24:0/24:0) (SMP0223235)

Organism: Homo sapiens
Category: Metabolite Pathway / Metabolic

## Reactions among these elements
1. Dihydroxyacetone phosphate + NADH => Glycerol 3-phosphate + NAD; enzyme: Glycerol-3-phosphate dehydrogenase [NAD(+)], cytoplasmic (GPD1)
2. CDP-DG(15:0/15:0) + Glycerol 3-phosphate => PGP(15:0/15:0) + Cytidine monophosphate; enzyme: CDP-diacylglycerol--glycerol-3-phosphate 3-phosphatidyltransferase, mitochondrial

## Proteins
Glycerol-3-phosphate dehydrogenase [NAD(+)], cytoplasmic (GPD1, P21695); 1-Acyl-sn-glycerol-3-phosphate acyltransferase epsilon (AGPAT5, Q9NUQ2); Phosphatidate cytidylyltransferase 2 (CDS2, O95674); CDP-diacylglycerol--glycerol-3-phosphate 3-phosphatidyltransferase, mitochondrial (PGS1, Q32NB8); Phosphatidylglycerophosphatase and protein-tyrosine phosphatase 1 (PTPMT1, Q8WUK0); Cardiolipin synthase (CRLS1, Q9UJA2); Glycerol-3-phosphate acyltransferase

## Genes in the diagram
GPAM

## Metabolites
CDP-DG(15:0/15:0); Coenzyme A; Cytidine monophosphate; Cytidine triphosphate; Dihydroxyacetone phosphate; Glycerol 3-phosphate; Hydrogen Ion; LysoPA(15:0/0:0); NAD; NADH; Oleoyl-CoA; PA(15:0/15:0); PG(16:0/16:0); PGP(15:0/15:0); Phosphate; Pyrophosphate; Tetradecanoyl-CoA ; Water

## Description
Cardiolipin (CL) is an important component of the inner mitochondrial membrane where it constitutes about 20% of the total lipid composition. It is essential for the optimal function of numerous enzymes that are involved in mitochondrial energy metabolism (Wikipedia). Cardiolipin biosynthesis occurs mainly in the mitochondria, but there also exists an alternative synthesis route for CDP-diacylglycerol that takes place in the endoplasmic reticulum. This second route may supplement this pathway. All membrane-localized enzymes are coloured dark green in the image. First, dihydroxyacetone phosphate (or glycerone phosphate) from glycolysis is used by the cytosolic enzyme glycerol-3-phosphate dehydrogenase [NAD(+)] to synthesize sn-glycerol 3-phosphate. Second, the mitochondrial outer membrane enzyme glycerol-3-phosphate acyltransferase esterifies an acyl-group to the sn-1 position of sn-glycerol 3-phosphate to form 1-acyl-sn-glycerol 3-phosphate (lysophosphatidic acid or LPA). Third, the enzyme 1-acyl-sn-glycerol-3-phosphate acyltransferase converts LPA into phosphatidic acid (PA or 1,2-diacyl-sn-glycerol 3-phosphate) by esterifying an acyl-group to the sn-2 position of the glycerol backbone. PA is then transferred to the inner mitochondrial membrane to continue cardiolipin synthesis. Fourth, magnesium-dependent phosphatidate cytidylyltransferase catalyzes the conversion of PA into CDP-diacylglycerol. Fifth, CDP-diacylglycerol--glycerol-3-phosphate 3-phosphatidyltransferase synthesizes phosphatidylglycerophosphate (PGP). Sixth, phosphatidylglycerophosphatase and protein-tyrosine phosphatase dephosphorylates PGP to form phosphatidylglycerol (PG). Last, cardiolipin synthase catalyzes the synthesis of cardiolipin by transferring a phosphatidyl group from a second CDP-diacylglycerol to PG. It requires a divalent metal cation cofactor.

## References
PMID 16678169, PMID 21173190, PMID 22409430, PMID 16460752, PMID 24549054, PMID 7772607, PMID 14702039, PMID 17974005